A KEGG organism pathway
Organism: Curtobacterium sp. 458 (Prokaryotes > Bacteria > Actinomycetota > Curtobacterium)
Projected from a reference pathway through KEGG orthologs, so not all of it need apply to this organism.
Only part of this genome's gene assignments is listed here.

Reactions:
* CDP-diacylglycerol => Phosphatidylglycerophosphate. CDP-diacylglycerol + sn-Glycerol 3-phosphate <=> CMP + Phosphatidylglycerophosphate (R01801, EC 2.7.8.5). Catalysed by CDP-diacylglycerol---glycerol-3-phosphate 3-phosphatidyltransferase: pgsA (QPJ90_16915).
* Phosphatidylglycerol => Cardiolipin. 2 Phosphatidylglycerol <=> Cardiolipin + Glycerol (R07390, EC 2.7.8.-). Catalysed by cardiolipin synthase A/B: cls (QPJ90_10665).

Name of this pathway: Glycerophospholipid metabolism - Curtobacterium sp. 458
KEGG pathway curb00564
Class: Metabolism > Lipid metabolism
